Organism: Homo sapiens
Category: Metabolic

Reactions
1. NADH + Dihydroxyacetone phosphate + Hydrogen Ion => NAD + Glycerol 3-phosphate; catalysed by Glycerol-3-phosphate dehydrogenase [NAD(+)], cytoplasmic (GPD1)
2. Dihomo-gamma-Linolenoyl-CoA + Glycerol 3-phosphate => Coenzyme A + LPA(20:3(8Z,11Z,14Z)/0:0); catalysed by Glycerol-3-phosphate acyltransferase 1, mitochondrial (GPAM)
3. Stearoyl-CoA + LPA(20:3(8Z,11Z,14Z)/0:0) => Coenzyme A + PA(20:3(8Z,11Z,14Z)/18:0); catalysed by 1-acyl-sn-glycerol-3-phosphate acyltransferase alpha (AGPAT1)
4. Water + PA(20:3(8Z,11Z,14Z)/18:0) => DG(20:3(8Z,11Z,14Z)/18:0/0:0) + Phosphate; catalysed by Phosphatidate phosphatase LPIN1 (LPIN1)
5. DG(20:3(8Z,11Z,14Z)/18:0/0:0) + Docosadienoyl-CoA => Coenzyme A + TG(20:3(8Z,11Z,14Z)/18:0/22:2(13Z,16Z)); catalysed by Diacylglycerol O-acyltransferase 1 (DGAT1)

Linked pathways
Glycolysis via Dihydroxyacetone phosphate

Proteins
Glycerol-3-phosphate acyltransferase 1, mitochondrial (GPAM, Q9HCL2); Glycerol-3-phosphate dehydrogenase [NAD(+)], cytoplasmic (GPD1, P21695); 1-acyl-sn-glycerol-3-phosphate acyltransferase alpha (AGPAT1, Q99943); Diacylglycerol O-acyltransferase 1 (DGAT1, O75907); Phosphatidate phosphatase LPIN1 (LPIN1, Q14693)

Metabolites
Coenzyme A; DG(20:3(8Z,11Z,14Z)/18:0/0:0); Dihomo-gamma-Linolenoyl-CoA; Dihydroxyacetone phosphate; Docosadienoyl-CoA; Glycerol 3-phosphate; Hydrogen Ion; LPA(20:3(8Z,11Z,14Z)/0:0); NAD; NADH; PA(20:3(8Z,11Z,14Z)/18:0); Phosphate; Stearoyl-CoA; TG(20:3(8Z,11Z,14Z)/18:0/22:2(13Z,16Z)); Water

Summary
A triglyceride (TG, triacylglycerol, TAG, or triacylglyceride) is an ester derived from glycerol and three fatty acids. Triglycerides are the main constituents of body fat in humans and other animals, as well as vegetable fat. They are also present in the blood to enable the bidirectional transference of adipose fat and blood glucose from the liver, and are a major component of human skin oils. (Wikipedia) De novo biosynthesis of triglycerides is also known as the phosphatidic acid pathway, and it is mainly associated with the liver and adipose tissue. All membrane-localized enzymes are coloured dark green in the image. First, dihydroxyacetone phosphate (or glycerone phosphate) from glycolysis is used by the cytosolic enzyme glycerol-3-phosphate dehydrogenase [NAD(+)] to synthesize sn-glycerol 3-phosphate. Second, the mitochondrial outer membrane enzyme glycerol-3-phosphate acyltransferase esterifies an acyl-group to the sn-1 position of sn-glycerol 3-phosphate to form 1-acyl-sn-glycerol 3-phosphate (lysophosphatidic acid or LPA). The next three steps are localized to the endoplasmic reticulum membrane. The enzyme 1-acyl-sn-glycerol-3-phosphate acyltransferase converts LPA into phosphatidic acid (1,2-diacyl-sn-glycerol 3-phosphate) by esterifying an acyl-group to the sn-2 position of the glycerol backbone. Next, magnesium-dependent phosphatidate phosphatase catalyzes the conversion of phosphatidic acid into diacylglycerol. Last, the enzyme diacylglycerol O-acyltransferase synthesizes triacylglycerol from diacylglycerol and a fatty acyl-CoA.

References
PMID 18238778, PMID 21873652, PMID 16214399, PMID 8944226, PMID 24549054, PMID 7772607, PMID 14702039, PMID 17974005

Pathway: De Novo Triacylglycerol Biosynthesis TG(20:3(8Z,11Z,14Z)/18:0/22:2(13Z,16Z)) (SMP0035005, PW035907)